# Metabolic pathways - Labrenzia sp. VG12 (part 8 of 10)
KEGG pathway labr01100
Organism: Labrenzia sp. VG12 (Prokaryotes > Bacteria > Alphaproteobacteria > Labrenzia)
Genes are placed on KEGG's reference pathway by orthology. The organism may not use every step.

[Further reactions]
  Deoxyadenosine <=> Deoxyinosine. Deoxyadenosine + H2O <=> Deoxyinosine + Ammonia (R02556, EC 3.5.4.4). Catalysed by adenosine deaminase: CHH27_24150.
  Deoxyadenosine <=> Adenine. Deoxyadenosine + Orthophosphate <=> Adenine + 2-Deoxy-D-ribose 1-phosphate (R02557, EC 2.4.2.1). Catalysed by purine-nucleoside phosphorylase: CHH27_24130.
  Sulfite <=> Sulfate. Sulfite + Quinone + H2O <=> Sulfate + Hydroquinone (R11487, EC 1.8.5.6). Catalysed by sulfite dehydrogenase (quinone) subunit SoeB: CHH27_20715; sulfite dehydrogenase (quinone) subunit SoeC: CHH27_20720.
  L-Methionine <=> Methanethiol. L-Methionine + H2O <=> Methanethiol + Ammonia + 2-Oxobutanoate (R00654, EC 4.4.1.11). Catalysed by methionine-gamma-lyase: CHH27_01460.
  Cob(I)yrinate a,c diamide <=> Adenosyl cobyrinate a,c diamide. Cob(I)yrinate a,c diamide + ATP <=> Adenosyl cobyrinate a,c diamide + Triphosphate (R05220, EC 2.5.1.17). Catalysed by cob(I)alamin adenosyltransferase: CHH27_19290; cob(I)alamin adenosyltransferase: cobO.
  1-(5'-Phosphoribosyl)-5-amino-4-imidazolecarboxamide <=> 5-Amino-4-imidazolecarboxyamide. 1-(5'-Phosphoribosyl)-5-amino-4-imidazolecarboxamide + Diphosphate <=> 5-Amino-4-imidazolecarboxyamide + 5-Phospho-alpha-D-ribose 1-diphosphate (R04378, EC 2.4.2.7). Catalysed by adenine phosphoribosyltransferase: CHH27_12975.
  Hypoxanthine <=> Adenine. Adenine + H2O <=> Hypoxanthine + Ammonia (R01244, EC 3.5.4.2). Catalysed by adenine deaminase: ade (CHH27_10530).
  Hypoxanthine <=> Deoxyinosine. Deoxyinosine + Orthophosphate <=> Hypoxanthine + 2-Deoxy-D-ribose 1-phosphate (R02748, EC 2.4.2.1). Catalysed by purine-nucleoside phosphorylase: CHH27_24130.
  IMP <=> Hypoxanthine. IMP + Diphosphate <=> Hypoxanthine + 5-Phospho-alpha-D-ribose 1-diphosphate (R01132, EC 2.4.2.8). Catalysed by hypoxanthine phosphoribosyltransferase: hpt.
  Dimethylallyl diphosphate <=> tRNA containing 6-isopentenyladenosine. Dimethylallyl diphosphate + tRNA adenine <=> Diphosphate + tRNA containing 6-isopentenyladenosine (R01122, EC 2.5.1.75). Catalysed by tRNA dimethylallyltransferase: CHH27_11170.
  3-Methyl-2-oxobutanoic acid <=> L-Valine. L-Valine + H2O + NAD+ <=> 3-Methyl-2-oxobutanoic acid + Ammonia + NADH + H+ (R01434, EC 1.4.1.9). Catalysed by leucine dehydrogenase: CHH27_16120, CHH27_16580.
  3-Methyl-2-oxobutanoic acid <=> [Dihydrolipoyllysine-residue (2-methylpropanoyl)transferase] S-(2-methylpropanoyl)dihydrolipoyllysine. 3-Methyl-2-oxobutanoic acid + Enzyme N6-(lipoyl)lysine <=> [Dihydrolipoyllysine-residue (2-methylpropanoyl)transferase] S-(2-methylpropanoyl)dihydrolipoyllysine + CO2 (R01701, EC 1.2.4.4). Catalysed by 2-oxoisovalerate dehydrogenase E1 component subunit alpha: CHH27_16125; 2-oxoisovalerate dehydrogenase E1 component subunit beta: CHH27_16130.
  2-Oxobutanoate <=> Propanoyl-CoA. 2 Oxidized ferredoxin + 2-Oxobutanoate + CoA <=> 2 Reduced ferredoxin + Propanoyl-CoA + CO2 + 2 H+ (R01199, EC 1.2.7.1). Catalysed by pyruvate ferredoxin oxidoreductase alpha subunit: porA; pyruvate ferredoxin oxidoreductase beta subunit: CHH27_05005; pyruvate ferredoxin oxidoreductase gamma subunit: CHH27_04995.
  2-Oxobutanoate <=> 2-(alpha-Hydroxypropyl)thiamine diphosphate. 2-Oxobutanoate + Thiamin diphosphate <=> 2-(alpha-Hydroxypropyl)thiamine diphosphate + CO2 (R10996, EC 1.2.4.4). Catalysed by 2-oxoisovalerate dehydrogenase E1 component subunit alpha: CHH27_16125; 2-oxoisovalerate dehydrogenase E1 component subunit beta: CHH27_16130.
  2-(alpha-Hydroxypropyl)thiamine diphosphate <=> Enzyme N6-(S-propyldihydrolipoyl)lysine. 2-(alpha-Hydroxypropyl)thiamine diphosphate + Enzyme N6-(lipoyl)lysine <=> Enzyme N6-(S-propyldihydrolipoyl)lysine + Thiamin diphosphate (R10997, EC 1.2.4.4). Catalysed by 2-oxoisovalerate dehydrogenase E1 component subunit alpha: CHH27_16125; 2-oxoisovalerate dehydrogenase E1 component subunit beta: CHH27_16130.
  (S)-3-Methyl-2-oxopentanoic acid <=> L-Isoleucine. L-Isoleucine + NAD+ + H2O <=> (S)-3-Methyl-2-oxopentanoic acid + Ammonia + NADH + H+ (R02196, EC 1.4.1.9). Catalysed by leucine dehydrogenase: CHH27_16120, CHH27_16580.
  (S)-3-Methyl-2-oxopentanoic acid <=> [Dihydrolipoyllysine-residue (2-methylpropanoyl)transferase] S-(2-methylbutanoyl)dihydrolipoyllysine. (S)-3-Methyl-2-oxopentanoic acid + Enzyme N6-(lipoyl)lysine <=> [Dihydrolipoyllysine-residue (2-methylpropanoyl)transferase] S-(2-methylbutanoyl)dihydrolipoyllysine + CO2 (R04225, EC 1.2.4.4). Catalysed by 2-oxoisovalerate dehydrogenase E1 component subunit alpha: CHH27_16125; 2-oxoisovalerate dehydrogenase E1 component subunit beta: CHH27_16130.
  (S)-2-Methylbutanoyl-CoA <=> [Dihydrolipoyllysine-residue (2-methylpropanoyl)transferase] S-(2-methylbutanoyl)dihydrolipoyllysine. (S)-2-Methylbutanoyl-CoA + Enzyme N6-(dihydrolipoyl)lysine <=> CoA + [Dihydrolipoyllysine-residue (2-methylpropanoyl)transferase] S-(2-methylbutanoyl)dihydrolipoyllysine (R03174, EC 2.3.1.168). Catalysed by 2-oxoisovalerate dehydrogenase E2 component (dihydrolipoyl transacylase): CHH27_16135.
  alpha-D-Glucose <=> D-Fructose (R00878, EC 5.3.1.5). Catalysed by xylose isomerase: xylA (CHH27_20795).
  D-Fructose <=> D-Fructose 6-phosphate. ATP + D-Fructose <=> ADP + D-Fructose 6-phosphate (R00760, EC 2.7.1.4). Catalysed by fructokinase: CHH27_03715, CHH27_10560.
  D-Fructose 1-phosphate <=> Glycerone phosphate. D-Fructose 1-phosphate <=> Glycerone phosphate + D-Glyceraldehyde (R02568, EC 4.1.2.13). Catalysed by fructose-bisphosphate aldolase, class II: CHH27_13495, CHH27_15985.
  D-Mannose <=> D-Mannose 6-phosphate. Protein N(pi)-phospho-L-histidine + D-Mannose <=> Protein histidine + D-Mannose 6-phosphate (R02630, EC 2.7.1.191). Catalysed by mannose PTS system EIIA component: CHH27_22110.
  alpha-D-Glucose <=> beta-D-Glucose (R01602, EC 5.1.3.3). Catalysed by aldose 1-epimerase: CHH27_24180.
  beta-D-Glucose <=> beta-D-Glucose 6-phosphate. ATP + beta-D-Glucose <=> ADP + beta-D-Glucose 6-phosphate (R01600, EC 2.7.1.2). Catalysed by glucokinase: CHH27_20515, CHH27_24080.
  CTP <=> CMP. CTP + H2O <=> CMP + Diphosphate (R00515, EC 3.6.1.9, 3.6.1.-). Catalysed by nucleoside triphosphate diphosphatase: CHH27_06110; nucleoside triphosphate pyrophosphatase: CHH27_19565, CHH27_27390.
  CMP <=> Cytidine. CMP + H2O <=> Cytidine + Orthophosphate (R00511, EC 3.1.3.5). Catalysed by 5'/3'-nucleotidase: CHH27_05320; 5'-nucleotidase / UDP-sugar diphosphatase: CHH27_27400.
  Cytidine <=> Uridine. Cytidine + H2O <=> Uridine + Ammonia (R01878, EC 3.5.4.5). Catalysed by cytidine deaminase: cdd (CHH27_24125).
  Uracil <=> Cytosine. Cytosine + H2O <=> Uracil + Ammonia (R00974, EC 3.5.4.1). Catalysed by cytosine/creatinine deaminase: CHH27_12800.
  Uracil <=> Pseudouridine 5'-phosphate. Uracil + D-Ribose 5-phosphate <=> Pseudouridine 5'-phosphate + H2O (R01055, EC 4.2.1.70). Catalysed by pseudouridylate synthase: CHH27_09670.
  CDP <=> CMP. ATP + CMP <=> ADP + CDP (R00512, EC 2.7.4.25). Catalysed by CMP/dCMP kinase: CHH27_22290.
  dCTP <=> dUTP. dCTP + H2O <=> dUTP + Ammonia (R02325, EC 3.5.4.13). Catalysed by dCTP deaminase: CHH27_26750.
  dUDP <=> dUMP. ATP + dUMP <=> ADP + dUDP (R02098, EC 2.7.4.9). Catalysed by dTMP kinase: CHH27_05965.
  (S)-5-Amino-3-oxohexanoic acid <=> L-3-Aminobutyryl-CoA. (S)-5-Amino-3-oxohexanoic acid + Acetyl-CoA <=> L-3-Aminobutyryl-CoA + Acetoacetate (R10564, EC 2.3.1.247). Catalysed by 3-keto-5-aminohexanoate cleavage enzyme: CHH27_20550.
  D-Lysine <=> 6-Amino-2-oxohexanoate. D-Lysine + 2-Oxo acid <=> 6-Amino-2-oxohexanoate + D-Amino acid (R02851, EC 2.6.1.21). Catalysed by D-alanine transaminase: CHH27_06130.
  L-Serine <=> Dehydroalanine. L-Serine <=> Dehydroalanine + H2O (R00590, EC 4.3.1.17). Catalysed by L-serine dehydratase: CHH27_24630.
  L-Serine <=> 5,10-Methylenetetrahydromethanopterin. L-Serine + 5,6,7,8-Tetrahydromethanopterin <=> 5,10-Methylenetetrahydromethanopterin + Glycine + H2O (R09099, EC 2.1.2.1). Catalysed by glycine hydroxymethyltransferase: glyA, CHH27_27045.
  N-Acetyl-D-glucosamine <=> N-Acetyl-alpha-D-glucosamine 1-phosphate. N-Acetyl-D-glucosamine + ATP <=> N-Acetyl-alpha-D-glucosamine 1-phosphate + ADP (R08968, EC 2.7.1.162, 2.7.1.-). Catalysed by N-acetylmuramate 1-kinase: CHH27_22135.
  Chitobiose <=> N-Acetyl-D-glucosamine. Chitobiose + H2O <=> 2 N-Acetyl-D-glucosamine (R00022, EC 3.2.1.52). Catalysed by beta-N-acetylhexosaminidase: CHH27_05280, CHH27_14500; hexosaminidase: CHH27_04905.
  Uroporphyrinogen I <=> Coproporphyrinogen I. Uroporphyrinogen I <=> Coproporphyrinogen I + 4 CO2 (R04972, EC 4.1.1.37). Catalysed by uroporphyrinogen decarboxylase: CHH27_19555.
  Heme <=> Heme O. Heme + H2O + trans,trans-Farnesyl diphosphate <=> Heme O + Diphosphate (R07411, EC 2.5.1.141). Catalysed by heme o synthase: CHH27_25625.
  Heme O <=> Heme A. Heme O + H2O + 2 Acceptor <=> Heme A + 2 Reduced acceptor (R07412, EC 1.17.99.9). Catalysed by heme a synthase: CHH27_02515.
  L-Proline <=> 1-Pyrroline-2-carboxylate. L-Proline + NAD+ <=> 1-Pyrroline-2-carboxylate + NADH + H+ (R01246, EC 1.5.1.49). Catalysed by 1-pyrroline-2-carboxylate reductase [NAD(P)H]: CHH27_22190.
  L-Proline <=> 1-Pyrroline-2-carboxylate. L-Proline + NADP+ <=> 1-Pyrroline-2-carboxylate + NADPH + H+ (R01249, EC 1.5.1.49). Catalysed by 1-pyrroline-2-carboxylate reductase [NAD(P)H]: CHH27_22190.
  Hydroxyproline <=> L-1-Pyrroline-3-hydroxy-5-carboxylate. Hydroxyproline + NAD+ <=> L-1-Pyrroline-3-hydroxy-5-carboxylate + NADH + H+ (R03291, EC 1.5.1.2). Catalysed by pyrroline-5-carboxylate reductase: CHH27_12735, CHH27_16890, CHH27_19885, CHH27_26810.
  Hydroxyproline <=> L-1-Pyrroline-3-hydroxy-5-carboxylate. Hydroxyproline + NADP+ <=> L-1-Pyrroline-3-hydroxy-5-carboxylate + NADPH + H+ (R03293, EC 1.5.1.2). Catalysed by pyrroline-5-carboxylate reductase: CHH27_12735, CHH27_16890, CHH27_19885, CHH27_26810.
  alpha-D-Ribose 1-phosphate <=> D-Ribose 5-phosphate (R01057, EC 5.4.2.2, 5.4.2.7). Catalysed by phosphopentomutase: CHH27_24145; phosphomannomutase / phosphoglucomutase: CHH27_24175.
  UMP <=> UTP. UTP + H2O <=> UMP + Diphosphate (R00662, EC 3.6.1.9, 3.6.1.-). Catalysed by nucleoside triphosphate diphosphatase: CHH27_06110; nucleoside triphosphate pyrophosphatase: CHH27_19565, CHH27_27390.
  UMP <=> Uridine. UMP + H2O <=> Uridine + Orthophosphate (R00963, EC 3.1.3.5). Catalysed by 5'/3'-nucleotidase: CHH27_05320; 5'-nucleotidase / UDP-sugar diphosphatase: CHH27_27400.
  UMP <=> Uracil. UMP + Diphosphate <=> Uracil + 5-Phospho-alpha-D-ribose 1-diphosphate (R00966, EC 2.4.2.9). Catalysed by uracil phosphoribosyltransferase: CHH27_24160.
  Thiamin diphosphate <=> Thiamin monophosphate. Thiamin diphosphate + H2O <=> Thiamin monophosphate + Orthophosphate (R00615, EC 3.6.1.-). Catalysed by ribosome biogenesis GTPase / thiamine phosphate phosphatase: rsgA.
  Thiamin diphosphate <=> Thiamin triphosphate. Thiamin diphosphate + ADP <=> Thiamin triphosphate + AMP (R11319, EC 2.7.4.3). Catalysed by adenylate kinase: CHH27_07795.
  Inositol 1-phosphate <=> myo-Inositol. Inositol 1-phosphate + H2O <=> myo-Inositol + Orthophosphate (R01185, EC 3.1.3.25). Catalysed by myo-inositol-1(or 4)-monophosphatase: CHH27_03025, CHH27_13740, CHH27_16005, CHH27_25555.
  myo-Inositol <=> 2,4,6/3,5-Pentahydroxycyclohexanone. myo-Inositol + NAD+ <=> 2,4,6/3,5-Pentahydroxycyclohexanone + NADH + H+ (R01183, EC 1.1.1.18). Catalysed by myo-inositol 2-dehydrogenase / D-chiro-inositol 1-dehydrogenase: iolG (CHH27_15235), CHH27_23750, iolG (CHH27_23785).
  2,4,6/3,5-Pentahydroxycyclohexanone <=> 3D-3,5/4-Trihydroxycyclohexane-1,2-dione. 2,4,6/3,5-Pentahydroxycyclohexanone <=> 3D-3,5/4-Trihydroxycyclohexane-1,2-dione + H2O (R02782, EC 4.2.1.44). Catalysed by inosose dehydratase: CHH27_13520, iolE (CHH27_15270), iolE (CHH27_23800).
  3D-3,5/4-Trihydroxycyclohexane-1,2-dione <=> 5-Deoxy-D-glucuronate. 3D-3,5/4-Trihydroxycyclohexane-1,2-dione + H2O <=> 5-Deoxy-D-glucuronate (R08603, EC 3.7.1.22). Catalysed by 3D-(3,5/4)-trihydroxycyclohexane-1,2-dione acylhydrolase (decyclizing): iolD (CHH27_13510), iolD (CHH27_15265), iolD (CHH27_23795).
  5-Deoxy-D-glucuronate <=> 2-Deoxy-5-keto-D-gluconic acid (R08503, EC 5.3.1.30). Catalysed by 5-deoxy-glucuronate isomerase: CHH27_13500, iolB (CHH27_15275), iolB (CHH27_23805).
  Menaquinone <=> Menaquinol. Menaquinone + H+ + NADH <=> Menaquinol + NAD+ (R02964, EC 1.6.5.2). Catalysed by NAD(P)H dehydrogenase (quinone): CHH27_08555; NAD(P)H dehydrogenase (quinone): CHH27_08710.
  4-Hydroxybenzoate <=> 3,4-Dihydroxybenzoate. 4-Hydroxybenzoate + Oxygen + NADPH + H+ <=> 3,4-Dihydroxybenzoate + NADP+ + H2O (R01298, EC 1.14.13.2). Catalysed by p-hydroxybenzoate 3-monooxygenase: pobA (CHH27_20525).
  2-Polyprenyl-6-methoxyphenol <=> 2-Polyprenyl-6-methoxy-1,4-benzoquinone. 2-Polyprenyl-6-methoxyphenol + Oxygen <=> 2-Polyprenyl-6-methoxy-1,4-benzoquinone + H2O (R08773, EC 1.14.13.-). Catalysed by 2-octaprenyl-6-methoxyphenol hydroxylase: CHH27_05775, CHH27_19305.
  2-Polyprenyl-6-methoxy-1,4-benzoquinone <=> 2-Polyprenyl-3-methyl-6-methoxy-1,4-benzoquinone. 2-Polyprenyl-6-methoxy-1,4-benzoquinone + S-Adenosyl-L-methionine <=> 2-Polyprenyl-3-methyl-6-methoxy-1,4-benzoquinone + S-Adenosyl-L-homocysteine (R08774). Catalysed by demethylmenaquinone methyltransferase / 2-methoxy-6-polyprenyl-1,4-benzoquinol methylase: CHH27_21440.
  Links Ubiquinol and Ubiquinone. 2 Ubiquinol + Oxygen + 4 H+ <=> 2 Ubiquinone + 2 H2O + 4 H+ (R11325, EC 7.1.1.7). Catalysed by cytochrome bd ubiquinol oxidase subunit I: CHH27_03790; cytochrome bd ubiquinol oxidase subunit II: cydB (CHH27_03795), CHH27_08745.
  Links Ubiquinol and Ubiquinone. 2 Ubiquinol + Oxygen + 8 H+ <=> 2 Ubiquinone + 2 H2O + 8 H+ (R11335, EC 7.1.1.3). Catalysed by cytochrome o ubiquinol oxidase subunit II: cyoA (CHH27_08075); cytochrome o ubiquinol oxidase subunit I: cyoB (CHH27_08070).
  Carboxynorspermidine <=> Norspermidine. Carboxynorspermidine <=> Norspermidine + CO2 (R09082, EC 4.1.1.96). Catalysed by carboxynorspermidine decarboxylase: CHH27_13405.
  meso-2,6-Diaminoheptanedioate <=> UDP-N-acetylmuramoyl-L-alanyl-gamma-D-glutamyl-meso-2,6-diaminopimelate. ATP + UDP-N-acetylmuramoyl-L-alanyl-D-glutamate + meso-2,6-Diaminoheptanedioate <=> ADP + Orthophosphate + UDP-N-acetylmuramoyl-L-alanyl-gamma-D-glutamyl-meso-2,6-diaminopimelate (R02788, EC 6.3.2.13). Catalysed by UDP-N-acetylmuramoyl-L-alanyl-D-glutamate--2,6-diaminopimelate ligase: CHH27_11420.
  UDP-N-acetylmuramoyl-L-alanyl-gamma-D-glutamyl-meso-2,6-diaminopimelate <=> UDP-N-acetylmuramoyl-L-alanyl-D-glutamyl-6-carboxy-L-lysyl-D-alanyl-D-alanine. ATP + UDP-N-acetylmuramoyl-L-alanyl-gamma-D-glutamyl-meso-2,6-diaminopimelate + D-Alanyl-D-alanine <=> ADP + Orthophosphate + UDP-N-acetylmuramoyl-L-alanyl-D-glutamyl-6-carboxy-L-lysyl-D-alanyl-D-alanine (R04617, EC 6.3.2.10). Catalysed by UDP-N-acetylmuramoyl-tripeptide--D-alanyl-D-alanine ligase: CHH27_11415.
  UDP-N-acetylmuramoyl-L-alanyl-D-glutamyl-6-carboxy-L-lysyl-D-alanyl-D-alanine <=> Undecaprenyl-diphospho-N-acetylmuramoyl-L-alanyl-D-glutamyl-meso-2,6-diaminopimeloyl-D-alanyl-D-alanine. UDP-N-acetylmuramoyl-L-alanyl-D-glutamyl-6-carboxy-L-lysyl-D-alanyl-D-alanine + di-trans,poly-cis-Undecaprenyl phosphate <=> UMP + Undecaprenyl-diphospho-N-acetylmuramoyl-L-alanyl-D-glutamyl-meso-2,6-diaminopimeloyl-D-alanyl-D-alanine (R05630, EC 2.7.8.13). Catalysed by phospho-N-acetylmuramoyl-pentapeptide-transferase: CHH27_11410.
  Undecaprenyl-diphospho-N-acetylmuramoyl-L-alanyl-D-glutamyl-meso-2,6-diaminopimeloyl-D-alanyl-D-alanine <=> Undecaprenyl-diphospho-N-acetylmuramoyl-(N-acetylglucosamine)-L-alanyl-D-glutamyl-meso-2,6-diaminopimeloyl-D-alanyl-D-alanine. Undecaprenyl-diphospho-N-acetylmuramoyl-L-alanyl-D-glutamyl-meso-2,6-diaminopimeloyl-D-alanyl-D-alanine + UDP-N-acetyl-alpha-D-glucosamine <=> Undecaprenyl-diphospho-N-acetylmuramoyl-(N-acetylglucosamine)-L-alanyl-D-glutamyl-meso-2,6-diaminopimeloyl-D-alanyl-D-alanine + UDP (R05032, EC 2.4.1.227). Catalysed by UDP-N-acetylglucosamine--N-acetylmuramyl-(pentapeptide) pyrophosphoryl-undecaprenol N-acetylglucosamine transferase: murG (CHH27_11395).
  UDP-glucose <=> D-Glucose 1-phosphate. UDP-glucose + H2O <=> UMP + D-Glucose 1-phosphate (R00287, EC 3.6.1.9). Catalysed by nucleoside triphosphate diphosphatase: CHH27_06110.
  Sucrose <=> D-Glucose + D-Fructose. Sucrose + H2O <=> D-Fructose + D-Glucose (R00801, EC 3.2.1.20, 3.2.1.26). Catalysed by alpha-glucosidase: CHH27_16880, CHH27_24780; beta-fructofuranosidase: CHH27_00880.
  Cellobiose <=> D-Glucose. Cellobiose + H2O <=> 2 D-Glucose (R00306, EC 3.2.1.21). Catalysed by beta-glucosidase: CHH27_11225.
  Cellulose <=> Cellodextrin. Cellulose + H2O <=> Cellulose + Cellodextrin (R11307, EC 3.2.1.4). Catalysed by endoglucanase: CHH27_03190, CHH27_23460.
  Cellodextrin <=> Cellobiose. Cellodextrin + (n-2) H2O <=> (n-2) D-Glucose + Cellobiose (R02887, EC 3.2.1.21). Catalysed by beta-glucosidase: CHH27_11225.
  Cellodextrin <=> Cellobiose (R11308, EC 3.2.1.4). Catalysed by endoglucanase: CHH27_03190, CHH27_23460.
  beta-D-Glucoside <=> D-Glucose. beta-D-Glucoside + H2O <=> D-Glucose + ROH (R03527, EC 3.2.1.21). Catalysed by beta-glucosidase: CHH27_11225.
  D-Glucuronolactone <=> D-Glucarate. D-Glucuronolactone + NAD+ + 2 H2O <=> D-Glucarate + NADH + H+ (R02957, EC 1.2.1.3). Catalysed by aldehyde dehydrogenase (NAD+): CHH27_01560, CHH27_09460, CHH27_14555, CHH27_17030, CHH27_26505.
  D-Glucarate <=> 5-Dehydro-4-deoxy-D-glucarate. D-Glucarate <=> 5-Dehydro-4-deoxy-D-glucarate + H2O (R02752, EC 4.2.1.40). Catalysed by glucarate dehydratase: CHH27_09865.
  2,5-Dioxopentanoate <=> 2-Oxoglutarate. 2,5-Dioxopentanoate + NAD+ + H2O <=> 2-Oxoglutarate + NADH + H+ (R11768, EC 1.2.1.-). Catalysed by alpha-ketoglutaric semialdehyde dehydrogenase: CHH27_16910.
  D-Glucarate <=> 2-Dehydro-3-deoxy-D-glucarate. D-Glucarate <=> 2-Dehydro-3-deoxy-D-glucarate + H2O (R08056, EC 4.2.1.40). Catalysed by glucarate dehydratase: CHH27_09865.
  3-Dehydro-L-gulonate <=> 3-Dehydro-L-gulonate 6-phosphate. 3-Dehydro-L-gulonate + ATP <=> 3-Dehydro-L-gulonate 6-phosphate + ADP (R07127, EC 2.7.1.53). Catalysed by L-xylulokinase: CHH27_17085.
  L-Xylulose <=> L-Xylulose 5-phosphate. ATP + L-Xylulose <=> ADP + L-Xylulose 5-phosphate (R01901, EC 2.7.1.53). Catalysed by L-xylulokinase: CHH27_17085.
  O-Succinyl-L-homoserine <=> 2-Oxobutanoate. O-Succinyl-L-homoserine + H2O <=> 2-Oxobutanoate + Succinate + Ammonia (R00999, EC 2.5.1.48). Catalysed by cystathionine gamma-synthase: CHH27_03950.
  O-Succinyl-L-homoserine <=> L-Homocysteine. O-Succinyl-L-homoserine + Hydrogen sulfide <=> L-Homocysteine + Succinate (R01288, EC 2.5.1.48, 2.5.1.-). Catalysed by cystathionine gamma-synthase: CHH27_03950; O-succinylhomoserine sulfhydrylase: CHH27_26755.
  Indole-3-acetaldehyde <=> Indole-3-acetate. Indole-3-acetaldehyde + NAD+ + H2O <=> Indole-3-acetate + NADH + H+ (R02678, EC 1.2.1.3). Catalysed by aldehyde dehydrogenase (NAD+): CHH27_01560, CHH27_09460, CHH27_14555, CHH27_17030, CHH27_26505.
  (Indol-3-yl)acetamide <=> 3-Indoleacetonitrile. (Indol-3-yl)acetamide <=> 3-Indoleacetonitrile + H2O (R04020, EC 4.2.1.84). Catalysed by nitrile hydratase subunit alpha: nthA (CHH27_01070); nitrile hydratase subunit beta: nthB (CHH27_01065).
  Benzoyl-CoA <=> Benzoate. ATP + Benzoate + CoA <=> AMP + Diphosphate + Benzoyl-CoA (R01422, EC 6.2.1.25). Catalysed by 4-hydroxybenzoate-CoA ligase: CHH27_19245.
  4-Hydroxybenzoyl-CoA <=> 4-Hydroxybenzoate. ATP + 4-Hydroxybenzoate + CoA <=> AMP + Diphosphate + 4-Hydroxybenzoyl-CoA (R01300, EC 6.2.1.27). Catalysed by 4-hydroxybenzoate-CoA ligase: CHH27_19245.
  Phenylacetyl-CoA <=> Phenylacetic acid. Phenylacetyl-CoA + H2O <=> Phenylacetic acid + CoA (R09840, EC 3.1.2.-). Catalysed by acyl-CoA thioesterase: paaD (CHH27_05450).
  L-Formylkynurenine <=> Formylanthranilate. L-Formylkynurenine + H2O <=> Formylanthranilate + L-Alanine (R03936, EC 3.7.1.3). Catalysed by kynureninase: kynU, CHH27_27230.
  Formylanthranilate <=> Anthranilate. Formylanthranilate + H2O <=> Formate + Anthranilate (R00988, EC 3.5.1.9). Catalysed by arylformamidase: CHH27_06695.
  Anthranilate <=> L-Kynurenine. L-Kynurenine + H2O <=> Anthranilate + L-Alanine (R00987, EC 3.7.1.3). Catalysed by kynureninase: kynU, CHH27_27230.
  3-Hydroxyanthranilate <=> Cinnavalininate. 2 3-Hydroxyanthranilate + 4 Oxygen <=> Cinnavalininate + 2 Superoxide + 2 Hydrogen peroxide + 2 H+ (R02670, EC 1.11.1.21). Catalysed by catalase-peroxidase: katG.
  Nicotinate D-ribonucleotide <=> Deamino-NAD+. Deamino-NAD+ + H2O <=> AMP + Nicotinate D-ribonucleotide (R03004, EC 3.6.1.22, 3.6.1.9). Catalysed by NAD+ diphosphatase: CHH27_21725; nucleoside triphosphate diphosphatase: CHH27_06110.
  Nicotinate D-ribonucleotide <=> Nicotinate D-ribonucleoside. Nicotinate D-ribonucleotide + H2O <=> Nicotinate D-ribonucleoside + Orthophosphate (R03346, EC 3.1.3.5). Catalysed by 5'/3'-nucleotidase: CHH27_05320; 5'-nucleotidase / UDP-sugar diphosphatase: CHH27_27400.
  Nicotinate D-ribonucleoside <=> Nicotinate. Nicotinate D-ribonucleoside + Orthophosphate <=> Nicotinate + alpha-D-Ribose 1-phosphate + H+ (R02295, EC 2.4.2.1). Catalysed by purine-nucleoside phosphorylase: CHH27_24130.
  NAD+ <=> NADP+. ATP + NAD+ <=> ADP + NADP+ (R00104, EC 2.7.1.23). Catalysed by NAD+ kinase: CHH27_08130.
  NAD+ <=> NADP+. NADPH + NAD+ <=> NADP+ + NADH (R00112, EC 1.6.1.1). Catalysed by NAD(P) transhydrogenase: CHH27_03665.
  NAD+ <=> Nicotinamide. NAD+ + Histone N6-acetyl-L-lysine + H2O <=> Nicotinamide + Histone-L-lysine + O-Acetyl-ADP-ribose + H+ (R10633, EC 2.3.1.286). Catalysed by NAD-dependent protein deacetylase/lipoamidase: CHH27_04660.
  NAD+ <=> Nicotinamide. NAD+ + Protein N6-acetyl-L-lysine + H2O <=> Nicotinamide + Protein lysine + O-Acetyl-ADP-ribose + H+ (R10634, EC 2.3.1.286). Catalysed by NAD-dependent protein deacetylase/lipoamidase: CHH27_04660.
  NAD+ <=> NADP+. NADPH + NAD+ + H+ <=> NADP+ + NADH + H+ (R13176, EC 7.1.1.1). Catalysed by proton-translocating NAD(P)+ transhydrogenase subunit alpha: CHH27_01770; proton-translocating NAD(P)+ transhydrogenase subunit beta: pntB (CHH27_01765).
  dGDP <=> dGTP. dGTP + Pyruvate <=> dGDP + Phosphoenolpyruvate (R01858, EC 2.7.1.40). Catalysed by pyruvate kinase: pyk.
  dGDP <=> dGMP. ATP + dGMP <=> ADP + dGDP (R02090, EC 2.7.4.8). Catalysed by guanylate kinase: CHH27_03115.
  dCDP <=> dCMP. ATP + dCMP <=> ADP + dCDP (R01665, EC 2.7.4.25). Catalysed by CMP/dCMP kinase: CHH27_22290.
  4-Methyl-2-oxopentanoate <=> L-Leucine. L-Leucine + H2O + NAD+ <=> 4-Methyl-2-oxopentanoate + Ammonia + NADH + H+ (R01088, EC 1.4.1.9). Catalysed by leucine dehydrogenase: CHH27_16120, CHH27_16580.
  Links Enzyme N6-(lipoyl)lysine + 4-Methyl-2-oxopentanoate and [Dihydrolipoyllysine-residue (2-methylpropanoyl)transferase] S-(3-methylbutanoyl)dihydrolipoyllysine. 4-Methyl-2-oxopentanoate + Enzyme N6-(lipoyl)lysine <=> [Dihydrolipoyllysine-residue (2-methylpropanoyl)transferase] S-(3-methylbutanoyl)dihydrolipoyllysine + CO2 (R01702, EC 1.2.4.4). Catalysed by 2-oxoisovalerate dehydrogenase E1 component subunit alpha: CHH27_16125; 2-oxoisovalerate dehydrogenase E1 component subunit beta: CHH27_16130.
  GDP-mannose <=> GDP-D-mannuronate. GDP-mannose + H2O + 2 NAD+ <=> GDP-D-mannuronate + 2 NADH + 2 H+ (R00880, EC 1.1.1.132). Catalysed by GDP-mannose 6-dehydrogenase: CHH27_22980.
  GDP-D-mannuronate <=> (beta-D-Mannuronate)n. GDP-D-mannuronate + (beta-D-Mannuronate)n <=> (beta-D-Mannuronate)n + GDP (R08692, EC 2.4.1.33). Catalysed by mannuronan synthase: CHH27_23025.
  L-Alanine <=> Pyruvate. L-Alanine + NAD+ + H2O <=> Pyruvate + Ammonia + NADH + H+ (R00396, EC 1.4.1.1). Catalysed by alanine dehydrogenase: ald (CHH27_10620).
  L-Alanine <=> D-Alanine (R00401, EC 5.1.1.1). Catalysed by alanine racemase: alr (CHH27_03055).
  Formate <=> CO2. Formate + NAD+ <=> H+ + CO2 + NADH (R00519, EC 1.17.1.9). Catalysed by formate dehydrogenase major subunit: CHH27_14665, CHH27_23205; formate dehydrogenase iron-sulfur subunit: CHH27_14660; formate dehydrogenase subunit gamma: CHH27_14655; formate dehydrogenase beta subunit: CHH27_23200.
  D-Arginine <=> 5-Guanidino-2-oxopentanoate. D-Arginine + 2-Oxo acid <=> 5-Guanidino-2-oxopentanoate + D-Amino acid (R02924, EC 2.6.1.21). Catalysed by D-alanine transaminase: CHH27_06130.
  L-Arginine <=> 5-Guanidino-2-oxopentanoate. L-Arginine + Pyruvate <=> 5-Guanidino-2-oxopentanoate + L-Alanine (R08197, EC 2.6.1.84). Catalysed by arginine:pyruvate transaminase: CHH27_11905.
  Indole <=> L-Tryptophan. L-Serine + Indole <=> L-Tryptophan + H2O (R00674, EC 4.2.1.20). Catalysed by tryptophan synthase alpha chain: CHH27_19685; tryptophan synthase beta chain: trpB.
  Pyridoxal phosphate <=> Pyridoxamine phosphate. Pyridoxamine phosphate + H2O + Oxygen <=> Pyridoxal phosphate + Ammonia + Hydrogen peroxide (R00277, EC 1.4.3.5). Catalysed by pyridoxamine 5'-phosphate oxidase: pdxH.
  Pyridoxamine phosphate <=> Pyridoxamine. ATP + Pyridoxamine <=> ADP + Pyridoxamine phosphate (R02493, EC 2.7.1.35). Catalysed by pyridoxine kinase: CHH27_18145.
  D-Glucono-1,5-lactone <=> beta-D-Glucose. beta-D-Glucose + NAD+ <=> D-Glucono-1,5-lactone + NADH + H+ (R01520, EC 1.1.1.47). Catalysed by glucose 1-dehydrogenase: CHH27_16195.
  D-Glucono-1,5-lactone <=> beta-D-Glucose. beta-D-Glucose + NADP+ <=> D-Glucono-1,5-lactone + NADPH + H+ (R01521, EC 1.1.1.47). Catalysed by glucose 1-dehydrogenase: CHH27_16195.
  D-Gluconic acid <=> 6-Phospho-D-gluconate. ATP + D-Gluconic acid <=> ADP + 6-Phospho-D-gluconate (R01737, EC 2.7.1.12). Catalysed by gluconokinase: CHH27_00500.
  O-Phospho-L-serine <=> L-Cysteine. O-Phospho-L-serine + Hydrogen sulfide <=> L-Cysteine + Orthophosphate (R07274, EC 2.5.1.47). Catalysed by cysteine synthase: CHH27_04865, CHH27_09845, cysK.
  Thiamine <=> 5-(2-Hydroxyethyl)-4-methylthiazole + 4-Amino-5-hydroxymethyl-2-methylpyrimidine. Thiamine + H2O <=> 4-Amino-5-hydroxymethyl-2-methylpyrimidine + 5-(2-Hydroxyethyl)-4-methylthiazole + H+ (R02133, EC 3.5.99.2). Catalysed by thiaminase (transcriptional activator TenA): tenA (CHH27_05205), CHH27_17630.
  4-Amino-5-aminomethyl-2-methylpyrimidine <=> 4-Amino-5-hydroxymethyl-2-methylpyrimidine. 4-Amino-5-aminomethyl-2-methylpyrimidine + H2O <=> 4-Amino-5-hydroxymethyl-2-methylpyrimidine + Ammonia (R09993, EC 3.5.99.2). Catalysed by thiaminase (transcriptional activator TenA): tenA, CHH27_17630.
  Tryptamine <=> Indole-3-acetaldehyde. Tryptamine + H2O + Oxygen <=> Indole-3-acetaldehyde + Ammonia + Hydrogen peroxide (R02173, EC 1.4.3.4). Catalysed by monoamine oxidase: CHH27_10325.
  Thymine <=> Thymidine. Thymidine + Orthophosphate <=> Thymine + 2-Deoxy-D-ribose 1-phosphate (R01570, EC 2.4.2.4). Catalysed by thymidine phosphorylase: deoA (CHH27_24140).
  Thymidine <=> dTMP. ATP + Thymidine <=> ADP + dTMP (R01567, EC 2.7.1.21). Catalysed by thymidine kinase: CHH27_12650.
  dTTP <=> dTMP. dTTP + H2O <=> dTMP + Diphosphate (R11323, EC 3.6.1.9, 3.6.1.-). Catalysed by nucleoside triphosphate diphosphatase: CHH27_06110; nucleoside triphosphate pyrophosphatase: CHH27_19565, CHH27_27390.
  Thymidine <=> dTMP. dTMP + H2O <=> Thymidine + Orthophosphate (R01569, EC 3.1.3.5, 3.1.3.89). Catalysed by 5'/3'-nucleotidase: CHH27_05320; 5'-nucleotidase: CHH27_26120; 5'-nucleotidase / UDP-sugar diphosphatase: CHH27_27400.
  3-Hydroxypimeloyl-CoA <=> 3-Oxopimeloyl-CoA. 3-Hydroxypimeloyl-CoA + NAD+ <=> 3-Oxopimeloyl-CoA + NADH + H+ (R05305, EC 1.1.1.35). Catalysed by 3-hydroxyacyl-CoA dehydrogenase / enoyl-CoA hydratase / 3-hydroxybutyryl-CoA epimerase: CHH27_26870; 3-hydroxyacyl-CoA dehydrogenase: CHH27_21020.
  Biotin <=> Biotinyl-5'-AMP. ATP + Biotin <=> Diphosphate + Biotinyl-5'-AMP (R01074, EC 6.3.4.15). Catalysed by BirA family transcriptional regulator, biotin operon repressor / biotin---[acetyl-CoA-carboxylase] ligase: CHH27_06870, CHH27_14710.
